One subsystem of gimme_rna_output (diCenzo-GC/Tn-Core), a genome-scale metabolic model of an organism or community that the file does not name: 4 reactions and 3 genes.
The model file names no subsystems; reactions are grouped by the subsystem or pathway that their identifiers have in BiGG, VMH, KEGG or MetaCyc, so a group may be only a fragment of its pathway.

- Glycerol-3-phosphate + FAD → Glycerone-phosphate + FADH2 in the cytosol. sn-Glycerol-3-phosphate:(acceptor) 2-oxidoreductase (EC 1.1.5.3, 1.1.99.5), encoded by smc02520. PROTEIN_ASSOCIATION:glpD;KEGG_RID:R00848;PROTEIN_CLASS:1.1.99.5 Closed in the default model.
- NADP + Glycerol-3-phosphate ⇌ H+ + NADPH + Glycerone-phosphate in the cytosol. sn-Glycerol-3-phosphate:NADP+ 2-oxidoreductase (EC 1.1.1.94), encoded by smc03229. PROTEIN_ASSOCIATION:gpsA;KEGG_RID:R05680;PROTEIN_CLASS:1.1.1.261
- NAD + Glycerol-3-phosphate ⇌ H+ + NADH + Glycerone-phosphate in the cytosol. sn-Glycerol-3-phosphate:NAD+ 2-oxidoreductase (EC 1.1.1.8, 1.1.1.94), encoded by smc03229. PROTEIN_ASSOCIATION:gpsA;KEGG_RID:R00842;PROTEIN_CLASS:1.1.1.8
- Choline + CDP-1,2-dioctadec-11-enoylglycerol → CMP + Lecithin in the cytosol. CDP-diacylglycerol:choline O-phosphatidyltransferase (EC 2.7.8.24), encoded by smc00247. PROTEIN_ASSOCIATION:pcs;PROTEIN_CLASS:2.7.8.24 Closed in the default model.

Genes: smc02520, smc03229, smc00247

Subsystem: Glycerophospholipid metabolism